Pathway: Sulfur cycle - Helicobacter pylori oki898
KEGG pathway hpyj01320
Organism: Helicobacter pylori oki898 (Prokaryotes > Bacteria > Campylobacterota > Helicobacter)
Projected from a reference pathway through KEGG orthologs, so not all of it need apply to this organism.
Only part of this genome's gene assignments is listed here.
Class: Pathway map

Sulfur is one of the six most common chemical elements CHNOPS that constitute living organisms. This map shows a biogeochemical cycle of sulfur compounds and how different microorganisms are responsible for chemical transformations under different environments including atmospheric, hydrospheric and lithospheric environments. Details of chemical reactions and responsible enzymes are shown in map00920 for Sulfur metabolism. Here chemical transformations are represented by KEGG modules, including sulfur reduction from elemental sulfur to hydrogen sulfide by sulfur-reducing bacteria and archaea, sulfide oxidation from hydrogen sulfide to elemental sulfur by sulfur-oxidizing phototrophs, sulfur oxidataion from thiosulfate to sulfate by sulfur-oxidizing chemotrophs, dissimilatory sulfate reduction by sulfate-reducing bacteria and archaea, and assimilatory sulfate reduction by both prokaryotes and eukaryotes excluding animals.

Reactions:
- Hydrogen sulfide => L-Cysteine. O-Acetyl-L-serine + Hydrogen sulfide <=> L-Cysteine + Acetate (R00897, EC 2.5.1.47). Catalysed by cysteine synthase: HPOKI898_00840.

Modules complete in this genome:
- Cysteine biosynthesis, serine => cysteine (M00021)
